One subsystem of SRR9274780.asm1 (Gibbons-Lab/2021_microbiome_course_data), a genome-scale metabolic model of an organism or community that the file does not name: 18 reactions and 17 genes.
The model file names no subsystems; reactions are grouped by the subsystem or pathway that their identifiers have in BiGG, VMH, KEGG or MetaCyc, so a group may be only a fragment of its pathway.

1. N Formyl L glutamate amidohydrolase
   N-Formyl-L-glutamate + H2O → Formate + L-Glutamate + H+  (cytosol)

2. Histidinol-phosphate transaminase, EC 2.6.1.9
   L-Glutamate + 3-(Imidazol-4-yl)-2-oxopropyl phosphate → 2-Oxoglutarate + L-Histidinol phosphate  (cytosol)
   Genes: k141_117_30 or k141_63_72 or k141_73_23 or (k141_117_30 and k141_83_8) or (k141_63_72 and k141_83_8)

3. Histidinol-phosphatase, EC 3.1.3.15
   H2O + L-Histidinol phosphate → L-Histidinol + Phosphate  (cytosol)
   Genes: k141_36_94 or k141_73_24

4. Histidinol dehydrogenase, cytosol, EC 1.1.1.23
   H2O + L-Histidinol + 2 Nicotinamide adenine dinucleotide → 3 H+ + L-Histidine + 2 Nicotinamide adenine dinucleotide - reduced  (cytosol)
   Genes: k141_73_22

5. Histidase r, EC 4.3.1.3
   L-Histidine → Ammonium + Urocanate  (cytosol)
   Genes: k141_106_6

6. Urocanase, EC 4.2.1.49
   H2O + Urocanate → 4-Imidazolone-5-propanoate  (cytosol)
   Genes: k141_106_12

7. Imidazolonepropionase, EC 3.5.2.7
   4-Imidazolone-5-propanoate + H2O → N-Formimidoyl-L-glutamate  (cytosol)
   Genes: k141_106_8

8. Formimidoyltransferase cyclodeaminase, EC 2.1.2.5, 4.3.1.4
   N-Formimidoyl-L-glutamate + 5,6,7,8-Tetrahydrofolate → 5-Formiminotetrahydrofolate + L-Glutamate  (cytosol)
   Genes: k141_106_10

9. Histidinol dehydrogenase, EC 1.1.1.23
   H2O + L-Histidinol + 2 Nicotinamide adenine dinucleotide → 3 H+ + L-Histidine + 2 Nicotinamide adenine dinucleotide - reduced  (cytosol)
   Genes: k141_73_22

10. Histidinol dehydrogenase step (Histidinal forming)
   L-Histidinol + Nicotinamide adenine dinucleotide ⇌ H+ + L-histidinal + Nicotinamide adenine dinucleotide - reduced  (cytosol)
   Genes: k141_73_22

11. Histidinol dehydrogenase (histidine forming)
   H2O + L-histidinal + Nicotinamide adenine dinucleotide → 2 H+ + L-Histidine + Nicotinamide adenine dinucleotide - reduced  (cytosol)
   Genes: k141_73_22

12. Phosphoribosylpyrophosphate synthetase, EC 2.7.6.1
   ATP + Alpha-D-Ribose 5-phosphate ⇌ AMP + H+ + 5-Phospho-alpha-D-ribose 1-diphosphate  (cytosol)
   Genes: k141_110_17

13. ATP phosphoribosyltransferase, EC 2.4.2.17
   ATP + 5-Phospho-alpha-D-ribose 1-diphosphate → Diphosphate + 1-(5-Phosphoribosyl)-ATP  (cytosol)
   Genes: k141_73_21

14. Phosphoribosyl-ATP pyrophosphatase, EC 3.6.1.31
   H2O + 1-(5-Phosphoribosyl)-ATP → H+ + Diphosphate + 1-(5-Phosphoribosyl)-AMP  (cytosol)
   Genes: k141_126_113 or k141_73_22 or k141_83_11

15. Phosphoribosyl-AMP cyclohydrolase, EC 3.5.4.19
   H2O + 1-(5-Phosphoribosyl)-AMP → 1-(5-Phosphoribosyl)-5-[(5-phosphoribosylamino)methylideneamino]imidazole-4-carboxamide  (cytosol)
   Genes: k141_73_22 or k141_83_11

16. 1-(5-phosphoribosyl)-5-[(5-phosphoribosylamino)methylideneamino)imidazole-4-carboxamide isomerase, EC 5.3.1.16
   1-(5-Phosphoribosyl)-5-[(5-phosphoribosylamino)methylideneamino]imidazole-4-carboxamide ⇌ 5-[(5-phospho-1-deoxyribulos-1-ylamino)methylideneamino]-1-(5-phosphoribosyl)imidazole-4-carboxamide  (cytosol)
   Genes: k141_83_9

17. Imidazole-glycerol-3-phosphate synthase, EC 2.4.2.-, 4.1.3.-
   L-Glutamine + 5-[(5-phospho-1-deoxyribulos-1-ylamino)methylideneamino]-1-(5-phosphoribosyl)imidazole-4-carboxamide → 5-Amino-1-(5-Phospho-D-ribosyl)imidazole-4-carboxamide + D-erythro-1-(Imidazol-4-yl)glycerol 3-phosphate + L-Glutamate + H+  (cytosol)
   Genes: k141_83_10 or k141_83_8 or (k141_83_10 and k141_83_8)

18. Imidazoleglycerol-phosphate dehydratase, EC 4.2.1.19
   D-erythro-1-(Imidazol-4-yl)glycerol 3-phosphate → H2O + 3-(Imidazol-4-yl)-2-oxopropyl phosphate  (cytosol)
   Genes: k141_73_24

Subsystem: Histidine metabolism